One subsystem of Path2Models BMID000000140921, a genome-scale metabolic model of Pediococcus claussenii (strain ATCC BAA-344 / DSM 14800 / JCM 18046 / KCTC 3811 / P06): 10 reactions and 10 genes.
The model assigns no subsystems; reactions are grouped by the KEGG pathway of their KEGG reaction, so a group may be only a fragment of its pathway. Arrows are two-way because the pipeline did not curate directions.

1. ATP:(R)-glycerate 3-phosphotransferase, EC 2.7.1.31
   H(+) + 3-phospho-D-glycerate + ADP ⇌ D-glycerate + ATP  (intracellular)
   Genes: PECL_1590

2. UDPglucose:1,2-diacylglycerol 3-D-glucosyltransferase, EC 2.4.1.157
   H(+) + UDP + 3-D-Glucosyl-1,2-diacylglycerol ⇌ UDP-D-glucose(2-) + 1,2-diacyl-sn-glycerol  (intracellular)
   Genes: PECL_1222

3. ATP:1,2-diacylglycerol 3-phosphotransferase, EC 2.7.1.107
   H(+) + a 1,2-diacylglycerol-3-phosphate + ADP ⇌ ATP + 1,2-diacyl-sn-glycerol  (intracellular)
   Genes: PECL_950

4. 1,2-diacyl-sn-glycerol 3-phosphate phosphohydrolase, EC 3.1.3.4, 3.1.3.81
   1,2-diacyl-sn-glycerol + phosphate ⇌ a 1,2-diacylglycerol-3-phosphate + H2O  (intracellular)
   Genes: PECL_950

5. acyl-CoA:1-acyl-sn-glycerol-3-phosphate 2-O-acyltransferase, EC 2.3.1.51
   a 1,2-diacylglycerol-3-phosphate + CoA ⇌ 1-acyl-sn-glycerol 3-phosphate + acyl-CoA  (intracellular)
   Genes: PECL_997

6. acyl-CoA:sn-glycerol-3-phosphate 1-O-acyltransferase, EC 2.3.1.15
   CoA + 1-acyl-sn-glycerol 3-phosphate ⇌ acyl-CoA + sn-glycerol 3-phosphate(2-)  (intracellular)
   Genes: PECL_1040 or PECL_930

7. ATP:glycerol 3-phosphotransferase, EC 2.7.1.30
   H(+) + sn-glycerol 3-phosphate(2-) + ADP ⇌ ATP + alditol  (intracellular)
   Genes: PECL_1364

8. sn-glycerol-3-phosphate phosphohydrolase, EC 3.1.3.21
   H2O + sn-glycerol 3-phosphate(2-) ⇌ alditol + phosphate  (intracellular)
   Genes: PECL_1364

9. ATP:glycerone phosphotransferase, EC 2.7.1.29
   H(+) + ADP + glycerone phosphate ⇌ ATP + glycerone  (intracellular)
   Genes: PECL_1736 or PECL_1737

10. Digalactosyl-diacylglycerol galactohydrolase, EC 3.2.1.22
   3-[alpha-D-galactosyl-(1->6)-beta-D-galactosyl]-1,2-diacyl-sn-glycerol + H2O ⇌ D-galactopyranose + 1,2-diacyl-3-beta-D-galactosyl-sn-glycerol  (intracellular)
   Genes: PECL_1663

Genes: PECL_1590, PECL_1222, PECL_997, PECL_1040, PECL_930, PECL_1736, PECL_1737, PECL_1364, PECL_1663, PECL_950

Subsystem: Glycerolipid metabolism